Fructose and mannose metabolism in Bifidobacterium longum longum JCM 1217
Subsystem of AGORA 1.03 Bifidobacterium longum longum JCM 1217, a genome-scale metabolic model of Bifidobacterium longum longum JCM 1217. It holds 4 reactions and 3 genes.

- D-Fructose 1-phosphate <=> Dihydroxyacetone phosphate + D-Glyceraldehyde in the cytosol. D-Fructose 1-Phosphate D-Glyceraldehyde-3-Phosphate-Lyase (EC 4.1.2.13), encoded by 565042.11.peg.95.
- D-glucose <=> D-Fructose in the cytosol. xylose isomerase (EC 5.3.1.5), encoded by 565042.11.peg.1621.
- ATP + D-Fructose => ADP + D-Fructose 6-phosphate + H+ in the cytosol. Hexokinase (D-Fructose:ATP) (EC 2.7.1.1, 2.7.1.4), no gene assigned.
- D-Fructose 6-phosphate + phosphate => Acetyl phosphate + D-Erythrose 4-phosphate + H2O in the cytosol. D-Fructose-6-phosphate D-erythrose-4-phosphate-lyase, encoded by 565042.11.peg.688.

Genes: 565042.11.peg.688, 565042.11.peg.95, 565042.11.peg.1621